Path2Models BMID000000141705: Terpenoid backbone biosynthesis
Organism: Shewanella baltica (strain OS185)
16 reactions and 20 genes.
The model assigns no subsystems; reactions are grouped by the KEGG pathway of their KEGG reaction, so a group may be only a fragment of its pathway. Arrows are two-way because the pipeline did not curate directions.

1. Acetyl-CoA:acetyl-CoA C-acetyltransferase, EC 2.3.1.16, 2.3.1.9
   CoA + acetoacetyl-CoA(4-) <=> 2 acetyl-CoA(4-)  (intracellular)
   Genes: Shew185_1489

2. 1-Deoxy-D-xylulose-5-phosphate pyruvate-lyase (carboxylating), EC 2.2.1.7
   H(+) + pyruvate + D-glyceraldehyde 3-phosphate <=> CO(2) + 1-deoxy-D-xylulose 5-phosphate(2-)  (intracellular)
   Genes: Shew185_1343 or MetaCyc_GJ99_1379_MONOMER

3. 1-Deoxy-D-xylulose-5-phosphate isomeroreductase, EC 1.1.1.267
   H(+) + NADPH + 1-deoxy-D-xylulose 5-phosphate(2-) <=> 2-C-methyl-D-erythritol 4-phosphate(2-) + NADP(+)  (intracellular)
   Genes: Shew185_1451 or MetaCyc_GJ99_1487_MONOMER

4. CTP: 2-C-Methyl-D-erythritol 4-phosphate cytidylyltransferase, EC 2.7.7.60
   H(+) + diphosphate(3-) + 4-CDP-2-C-methyl-D-erythritol(2-) <=> H(+) + 2-C-methyl-D-erythritol 4-phosphate(2-) + CTP(3-)  (intracellular)
   Genes: Shew185_3134 or MetaCyc_GJ99_3244_MONOMER

5. dimethyallyl diphosphate:NADP+ oxidoreductase, EC 1.17.1.2
   Dimethylallyl diphosphate + H2O + NADP(+) <=> H(+) + NADPH + 1-hydroxy-2-methyl-2-(E)-butenyl 4-diphosphate  (intracellular)
   Genes: Shew185_1124 or MetaCyc_GJ99_1158_MONOMER

6. (E)-4-hydroxy-3-methylbut-2-en-1-yl-diphosphate:oxidized ferredoxin oxidoreductase (hydrating), EC 1.17.7.1
   H(+) + 2-C-methyl-D-erythritol 2,4-cyclic diphosphate(2-) + 2 reduced ferredoxin <=> 2 oxidized ferredoxin + H2O + 1-hydroxy-2-methyl-2-(E)-butenyl 4-diphosphate  (intracellular)
   Genes: Shew185_3005 or MetaCyc_GJ99_3103_MONOMER

7. R08210, EC 1.17.1.2
   Dimethylallyl diphosphate + H2O + NAD(+) <=> H(+) + NADH(2-) + 1-hydroxy-2-methyl-2-(E)-butenyl 4-diphosphate  (intracellular)
   Genes: Shew185_1124

8. isopentenyl-diphosphate:NAD(P)+ oxidoreductase, EC 1.17.1.2
   H2O + NADP(+) + Isopentenyl diphosphate <=> H(+) + NADPH + 1-hydroxy-2-methyl-2-(E)-butenyl 4-diphosphate  (intracellular)
   Genes: Shew185_1124 or MetaCyc_GJ99_1158_MONOMER

9. isopentenyl-diphosphate:NAD+ oxidoreductase, EC 1.17.1.2
   H2O + NAD(+) + Isopentenyl diphosphate <=> H(+) + NADH(2-) + 1-hydroxy-2-methyl-2-(E)-butenyl 4-diphosphate  (intracellular)
   Genes: Shew185_1124

10. ATP:4-(Cytidine 5'-diphospho)-2-C-methyl-D-erythritol 2-phosphotransferase, EC 2.7.1.148
   H(+) + 4-CDP-2-C-methyl-D-erythritol 2-phosphate + ADP <=> 4-CDP-2-C-methyl-D-erythritol(2-) + ATP  (intracellular)
   Genes: Shew185_3617 or MetaCyc_GJ99_3737_MONOMER

11. 2-Phospho-4-(cytidine 5'-diphospho)-2-C-methyl-D-erythritol CMP-lyase (cyclizing), EC 4.6.1.12
   4-CDP-2-C-methyl-D-erythritol 2-phosphate <=> 2-C-methyl-D-erythritol 2,4-cyclic diphosphate(2-) + CMP  (intracellular)
   Genes: Shew185_3133 or MetaCyc_GJ99_3243_MONOMER

12. Isopentenyl-diphosphate delta3-delta2-isomerase, EC 5.3.3.2
   Dimethylallyl diphosphate <=> Isopentenyl diphosphate  (intracellular)

13. GPPSYN-RXN, EC 2.5.1.1, 2.5.1.10, 2.5.1.29
   Dimethylallyl diphosphate + Isopentenyl diphosphate <=> Geranyl diphosphate + diphosphate(3-)  (intracellular)
   Genes: Shew185_1344

14. Geranyl-diphosphate:isopentenyl-diphosphate geranyltrans-transferase, EC 2.5.1.1, 2.5.1.10, 2.5.1.29
   Geranyl diphosphate + Isopentenyl diphosphate <=> diphosphate(3-) + Farnesyl diphosphate  (intracellular)
   Genes: Shew185_1344

15. (2E,6E)-farnesyl-diphosphate:isopentenyl-diphosphate cistransferase (adding 8 isopentenyl units), EC 2.5.1.31
   Farnesyl diphosphate + 8 Isopentenyl diphosphate <=> 8 diphosphate(3-) + Undecaprenyl diphosphate  (intracellular)
   Genes: Shew185_1449 or MetaCyc_GJ99_1584_MONOMER or MetaCyc_GJ99_1485_MONOMER

16. (2E,6E)-farnesyl-diphosphate:isopentenyl-diphosphate farnesyltranstransferase (adding 5 isopentenyl units), EC 2.5.1.90
   Farnesyl diphosphate + 5 Isopentenyl diphosphate <=> 5 diphosphate(3-) + all-trans-Octaprenyl diphosphate  (intracellular)
   Genes: Shew185_1035

Genes: Shew185_1489, Shew185_1343, MetaCyc_GJ99_1379_MONOMER, Shew185_1451, MetaCyc_GJ99_1487_MONOMER, Shew185_3134, MetaCyc_GJ99_3244_MONOMER, Shew185_3617, MetaCyc_GJ99_3737_MONOMER, Shew185_3133, MetaCyc_GJ99_3243_MONOMER, Shew185_3005, MetaCyc_GJ99_3103_MONOMER, Shew185_1124, MetaCyc_GJ99_1158_MONOMER, Shew185_1344, Shew185_1449, MetaCyc_GJ99_1584_MONOMER, MetaCyc_GJ99_1485_MONOMER, Shew185_1035